Path2Models BMID000000142195: Amino sugar and nucleotide sugar metabolism
Organism: Rickettsia prowazekii (strain Rp22)
7 reactions and 5 genes.
The model assigns no subsystems; reactions are grouped by the KEGG pathway of their KEGG reaction, so a group may be only a fragment of its pathway. Arrows are two-way because the pipeline did not curate directions.

- H2O + UDP-N-acetyl-alpha-D-glucosamine(2-) <=> H(+) + UDP + N-acetyl-alpha-D-mannosamine in the intracellular. UDP-N-acetyl-D-glucosamine 2-epimerase (EC 3.2.1.-, 3.2.1.183, 5.1.3.14), encoded by rpr22_CDS327. KEGG R00414.
- alpha-D-mannose 1-phosphate(2-) <=> D-mannopyranose 6-phosphate(2-) in the intracellular. D-mannose 6-phosphate 1,6-phosphomutase (EC 5.4.2.8), encoded by rpr22_CDS493. KEGG R01818.
- UDP-N-acetyl-alpha-D-glucosamine(2-) <=> UDP-N-acetyl-alpha-D-mannosamine in the intracellular. UDP-N-acetyl-D-glucosamine 2-epimerase (EC 5.1.3.14), encoded by rpr22_CDS327. KEGG R00420.
- UDP-N-acetyl-alpha-D-glucosamine(2-) + phosphoenolpyruvate <=> UDP-N-acetyl-3-O-(1-carboxylatovinyl)-alpha-D-glucosamine + phosphate in the intracellular. Phosphoenolpyruvate:UDP-N-acetyl-D-glucosamine 1-carboxyvinyl-transferase (EC 2.5.1.7), encoded by rpr22_CDS557. KEGG R00660.
- H(+) + NADH(2-) + UDP-N-acetyl-3-O-(1-carboxylatovinyl)-alpha-D-glucosamine <=> UDP-N-acetyl-alpha-D-muramate + NAD(+) in the intracellular. UDP-N-acetylmuramate:NADP+ oxidoreductase (EC 1.1.1.158), encoded by rpr22_CDS242. KEGG R03191.
- H2O + UDP-D-glucose(2-) + 2 NAD(+) <=> 3 H(+) + 2 NADH(2-) + UDP-alpha-D-glucuronate(3-) in the intracellular. UDP-glucose:NAD+ 6-oxidoreductase (EC 1.1.1.22), encoded by rpr22_CDS761. KEGG R00286.
- H(+) + UDP-N-acetyl-3-O-(1-carboxylatovinyl)-alpha-D-glucosamine + NADPH <=> NADP(+) + UDP-N-acetyl-alpha-D-muramate in the intracellular. UDP-N-acetylmuramate:NADP+ oxidoreductase (EC 1.1.1.158), encoded by rpr22_CDS242. KEGG R03192.

Genes: rpr22_CDS761, rpr22_CDS327, rpr22_CDS493, rpr22_CDS557, rpr22_CDS242